Reactions with no subsystem in Bifidobacterium sp MSTE12
Subsystem of AGORA2 Bifidobacterium sp MSTE12, a genome-scale metabolic model of Bifidobacterium sp MSTE12, version 2.01. It holds 4 reactions and 8 genes.

1. ATP synthase (four protons for one ATP), EC 3.6.3.14
   ADP [cytosol] + 4 proton [extracellular space] + hydrogenphosphate [cytosol] -> ATP [cytosol] + Water [cytosol] + 3 proton [cytosol]
   Genes: unknown gene and HMPREF1494_RS05760 and HMPREF1494_RS05770 and HMPREF1494_RS05755 and unknown gene and HMPREF1494_RS05765 and (HMPREF1494_RS09440 or HMPREF1494_RS05750) and unknown genes

2. cytochrome oxidase bd (ubiquinol-8: 2 protons), EC 1.10.3.14
   2 proton [cytosol] + 0.5 O2 [cytosol] + Ubiquinol-8 [cytosol] -> Water [cytosol] + 2 proton [extracellular space] + Ubiquinone-8 [cytosol]
   Genes: unknown genes and HMPREF1494_RS01670 and unknown genes

3. ferredoxin oxidoreductase, EC 1.18.1.2
   Reduced ferredoxin + Nicotinamide adenine dinucleotide phosphate <-> Oxidized ferredoxin + proton + Nicotinamide adenine dinucleotide phosphate - reduced  (cytosol)
   Genes: HMPREF1494_RS06430

4. bio1
   0.0030965 10-Formyltetrahydrofolate + 0.0030965 2-Demethylmenaquinone 8 + 0.0030965 5-Methyltetrahydrofolate + 0.0030965 acyl carrier protein + 0.025011 Peptidoglycan polymer (n subunits) + 0.0030965 Adenosylcobalamin + 0.42793 L-alanine + 0.0030965 S-Adenosyl-L-methionine + 0.2467 L-arginine + 0.20083 L-asparagine + 0.20083 L-aspartate + 40.1102 ATP + 0.0030965 calcium(2+) + 0.0030965 Chloride + 0.010648 cardiolipin (tetraoctadecanoyl, n-C18:0) + 0.010648 cardiolipin (14-methyl-hexadecanoyl, anteiso-C17) + 0.010648 cardiolipin (15-methyl-hexadecanoyl, iso-C17) + 0.0030965 Coenzyme A + 0.0030965 Co2+ + 0.084104 CTP + 0.0030965 Cu2+ + 0.076147 L-cysteine + 0.013296 dATP + 0.018742 dCTP + 0.018742 dGTP + DNA replication + 0.013296 dTTP + 0.0030965 Flavin adenine dinucleotide oxidized + 0.0030965 Fe2+ + 0.0030965 Fe3+ + 0.21909 L-glutamine + 0.21909 L-glutamate + 0.50987 Glycine + 0.001806 glycerol teichoic acid (n=45), linked, unsubstituted + 0.001806 glycerol teichoic acid (n=45), linked, D-ala substituted + 0.001806 glycerol teichoic acid (n=45), linked, glucose substituted + 0.0030965 Reduced glutathione + 0.13541 GTP + 35.5403 Water + 0.079264 L-histidine + 0.2418 L-isoleucine + 0.0030965 potassium + 0.37539 L-leucine + 0.28544 L-lysine + 0.1278 L-methionine + 0.0030965 magnesium + 0.0030965 Mn2+ + 0.0030965 Menaquinone 8 + 0.0030965 Nicotinamide adenine dinucleotide + 0.0030965 Nicotinamide adenine dinucleotide phosphate + 0.010648 phosphatidylethanolamine (dioctadecanoyl, n-C18:0) + 0.010648 Phosphatidylethanolamine (14-methyl-hexadecanoyl, anteiso-C17) + 0.010648 Phosphatidylethanolamine (15-methyl-hexadecanoyl, iso-C17) + 0.010648 Phosphatidylglycerol (dioctadecanoyl, n-C18:0) + 0.010648 Phosphatidylglycerol (14-methyl-hexadecanoyl, anteiso-C17) + 0.010648 Phosphatidylglycerol (15-methyl-hexadecanoyl, iso-C17) + 0.15452 L-phenylalanine + 0.0030965 Protoheme + 0.18435 L-proline + Protein biosynthesis + 0.0030965 Putrescine + 0.0030965 Pyridoxal 5-phosphate + 0.0030965 Ubiquinone-8 + 0.0030965 Riboflavin + RNA transcription + 0.17946 L-serine + 0.0030965 Siroheme + 0.0030965 sulfate + 0.0030965 Spermidine + 0.001885 minor teichoic acid (acetylgalactosamine glucose phosphate, n=30) + 0.0030965 5,6,7,8-Tetrahydrofolate + 0.0030965 Thiamine diphosphate + 0.21107 L-threonine + 0.047202 L-tryptophan + 0.12068 L-tyrosine + 0.025011 Undecaprenyl diphosphate + 0.090832 UTP + 0.35223 L-valine + 0.0030965 Zinc -> 0.025011 Peptidoglycan polymer (n-1 subunits) + 40 ADP + 0.0030965 apoprotein + Produced biomass + 0.0030965 Cobinamide + 0.0030965 5,6-Dimethylbenzimidazole + 40 proton + 39.9969 hydrogenphosphate + 0.48459 Diphosphate  (cytosol)

Genes: HMPREF1494_RS05760, HMPREF1494_RS05770, HMPREF1494_RS05755, HMPREF1494_RS05765, HMPREF1494_RS09440, HMPREF1494_RS05750, HMPREF1494_RS01670, HMPREF1494_RS06430